One subsystem of 1796620.0 (lanl/friendlyNets), a genome-scale metabolic model of Acutalibacter muris: 9 reactions and 6 genes.
The model file names no subsystems; reactions are grouped by the subsystem or pathway that their identifiers have in BiGG, VMH, KEGG or MetaCyc, so a group may be only a fragment of its pathway.

1. Thiamin hydrolase, EC 3.5.99.2
   Thiamin + H2O → 4-Methyl-5--2-hydroxyethyl-thiazole + H+ + Toxopyrimidine  (cytosol)
   Genes: WP_066541182.1

2. ATP:4-amino-5-hydroxymethyl-2-methylpyrimidine 5-phosphotransferase, EC 2.7.1.49
   Toxopyrimidine + ATP → 4-Amino-5-phosphomethyl-2-methylpyrimidine + ADP + H+  (cytosol)
   Genes: WP_066541180.1

3. ATP:4-amino-2-methyl-5-phosphomethylpyrimidine phosphotransferase, EC 2.7.4.7
   ATP + H+ + 4-Amino-5-phosphomethyl-2-methylpyrimidine → ADP + 4-Amino-2-methyl-5-diphosphomethylpyrimidine  (cytosol)
   Genes: WP_066541180.1

4. 2-methyl-4-amino-5-hydroxymethylpyrimidine-diphosphate:4-methyl-5-(2-phosphoethyl)-thiazole 2-methyl-4-aminopyridine-5-methenyltransferase, EC 2.5.1.3
   4-Methyl-5--2-phosphoethyl-thiazole + 4-Amino-2-methyl-5-diphosphomethylpyrimidine → Thiamine phosphate + PPi  (cytosol)
   Genes: WP_066541177.1 or WP_066541179.1

5. ATP:thiamin-phosphate phosphotransferase, EC 2.7.4.16
   ATP + H+ + Thiamine phosphate → ADP + TPP  (cytosol)

6. thiamine-phosphate diphosphorylase, EC 2.5.1.3
   2-(2-Carboxy-4-methylthiazol-5-yl)ethyl phosphate + 2 H+ + 4-Amino-2-methyl-5-diphosphomethylpyrimidine → CO2 + PPi + Thiamine phosphate  (cytosol)
   Genes: WP_066541177.1 or WP_066541179.1

7. rxn02485
   Toxopyrimidine → AIR  (cytosol)

8. ATP:4-methyl-5-(2-hydroxyethyl)-thiazole 2-phosphotransferase, EC 2.7.1.50
   ATP + 4-Methyl-5--2-hydroxyethyl-thiazole → ADP + H+ + 4-Methyl-5--2-phosphoethyl-thiazole  (cytosol)
   Genes: WP_066541175.1

9. 1-Deoxy-D-xylulose-5-phosphate pyruvate-lyase (carboxylating), EC 2.2.1.7
   Pyruvate + H+ + Glyceraldehyde3-phosphate → CO2 + 1-deoxy-D-xylulose5-phosphate  (cytosol)
   Genes: WP_066541133.1

Genes: WP_066541177.1, WP_066541179.1, WP_066541180.1, WP_066541182.1, WP_066541133.1, WP_066541175.1

Subsystem: Thiamine metabolism